Nucleotide interconversion in Escherichia coli Jurua 20 10
Subsystem of AGORA2 Escherichia coli Jurua 20 10, a genome-scale metabolic model of Escherichia coli Jurua 20 10, version 2.01. It holds 86 reactions and 72 genes.

1. 2,3-Cyclic UMP 3-nucleotidohydrolase, EC 3.1.4.16
   2,3-cyclic UMP(1-) + H2O -> 3-UMP(2-) + H+  (cytosol)
   Genes: ECJURUA2010_RS23995

2. 2,3-Cyclic CMP 3-nucleotidohydrolase, EC 3.1.4.16
   2,3-Cyclic CMP + H2O -> 3-cmp + H+  (cytosol)
   Genes: ECJURUA2010_RS23995

3. 2,3-Cyclic AMP 3-nucleotidohydrolase, EC 3.1.4.16
   2,3-Cyclic AMP + H2O -> 3-AMP(2-) + H+  (cytosol)
   Genes: ECJURUA2010_RS23995

4. 2,3-Cyclic GMP 3-nucleotidohydrolase, EC 3.1.4.16
   2,3-Cyclic GMP + H2O -> 3-GMP + H+  (cytosol)
   Genes: ECJURUA2010_RS23995

5. Adenylate Kinase, EC 2.7.4.3
   AMP + ATP <-> 2 ADP  (cytosol)
   Genes: 1116000.3.424_17.peg

6. Adentylate Kinase (GTP), EC 2.7.4.10, 2.7.4.4
   AMP + GTP <-> ADP + GDP  (cytosol)
   Genes: 1116000.3.424_17.peg

7. Adenylate Cyclase, EC 4.6.1.1
   ATP -> 3,5-cyclic AMP(1-) + Diphosphate  (cytosol)
   Genes: (WP_000281681.1 or ECJURUA2010_RS17580 or ECJURUA2010_RS21655) or (ECJURUA2010_RS17580 or WP_000281681.1 or ECJURUA2010_RS21655)

8. 3, 5-Cyclic-Nucleotide Phosphodiesterase, EC 3.1.4.17, 3.1.4.53
   3,5-cyclic AMP(1-) + H2O -> AMP + H+  (cytosol)
   Genes: ECJURUA2010_RS17465

9. ADPribose Diphosphatase, EC 3.6.1.13
   ADPribose + H2O -> AMP + 2 H+ + alpha-D-Ribose 5-phosphate  (cytosol)
   Genes: WP_000917117.1 or ECJURUA2010_RS17475

10. AMP nucleosidase, EC 3.2.2.4
   AMP + H2O -> Adenine + alpha-D-Ribose 5-phosphate  (cytosol)
   Genes: WP_001060244.1 or ECJURUA2010_RS11075

11. adenine deaminase, EC 3.5.4.2
   Adenine + H2O + H+ -> Hypoxanthine + Ammonium  (cytosol)
   Genes: ECJURUA2010_RS20915 or WP_001065695.1

12. hypoxanthine dehydrogenase, EC 1.17.1.4
   H2O + Hypoxanthine + NAD+ -> H+ + NADH + Xanthine  (cytosol)
   Genes: ECJURUA2010_RS01220 or ECJURUA2010_RS15675 or ECJURUA2010_RS15680 or ECJURUA2010_RS15685

13. Purine-Nucleoside Phosphorylase (Xanthosine), EC 2.4.2.-, 2.4.2.1
   phosphate + xanthosine <-> alpha-D-Ribose 1-phosphate + Xanthine  (cytosol)
   Genes: ECJURUA2010_RS24770 or WP_000224877.1

14. Purine-Nucleoside Phosphorylase (Adenosine), EC 2.4.2.1
   Adenosine + phosphate <-> Adenine + alpha-D-Ribose 1-phosphate  (cytosol)
   Genes: ECJURUA2010_RS24770 or WP_000224877.1

15. Ap4A hydrolase, EC 3.6.1.41
   P(1),P(4)-bis(5-adenosyl) tetraphosphate(4-) + H2O -> 2 ADP + 2 H+  (cytosol)
   Genes: ECJURUA2010_RS25145

16. 3, 5-Bisphosphate Nucleotidase, EC 3.1.3.7, 3.1.3.97
   H2O + adenosine 3,5-bismonophosphate(4-) -> AMP + phosphate  (cytosol)
   Genes: ECJURUA2010_RS24000

17. 3,5-Cyclic-nucleotide 5-nucleotidohydrolase
   3,5-Cyclic nucleotide + H2O <-> Nucleoside 5-phosphate  (cytosol)
   Genes: ECJURUA2010_RS17465

18. ATPcytidine 5-Phosphotransferase, EC 2.7.1.213, 2.7.1.48
   ATP + Cytidine -> ADP + CMP + H+  (cytosol)
   Genes: ECJURUA2010_RS11435 or WP_001295424.1 or (ECJURUA2010_RS15210 or WP_000808376.1)

19. cytidine kinase (GTP), EC 2.7.1.213, 2.7.1.48
   Cytidine + GTP -> CMP + GDP + H+  (cytosol)
   Genes: ECJURUA2010_RS11435 or WP_001295424.1 or (WP_000808376.1 or ECJURUA2010_RS15210)

20. Cytidylate Kinase (CMP), EC 2.7.4.14, 2.7.4.25
   ATP + CMP <-> ADP + CDP  (cytosol)
   Genes: ECJURUA2010_RS04865 or WP_000125016.1

21. adenylate kinase (CTP)
   AMP + CTP <-> ADP + CDP  (cytosol)
   Genes: 1116000.3.424_17.peg

22. Nucleoside-Diphosphate Kinase (ATP:CDP), EC 2.7.4.6
   ATP + CDP <-> ADP + CTP  (cytosol)
   Genes: ECJURUA2010_RS13885 or WP_000963837.1

23. dCTP deaminase, EC 3.5.4.13
   CTP + H2O + H+ -> Ammonium + UTP  (cytosol)
   Genes: WP_001234767.1 or ECJURUA2010_RS11430

24. CTP Synthase (NH3), EC 6.3.4.2
   ATP + Ammonium + UTP -> ADP + CTP + 2 H+ + phosphate  (cytosol)
   Genes: ECJURUA2010_RS15090 or (ECJURUA2010_RS18330 or WP_000207685.1)

25. ribonucleoside-triphosphate reductase (CTP), EC 1.17.4.2
   CTP + Reduced thioredoxin -> dCTP + H2O + Oxidized thioredoxin  (cytosol)
   Genes: ECJURUA2010_RS24100

26. adenylate kinase (dCTP)
   AMP + dCTP <-> ADP + dCDP  (cytosol)
   Genes: 1116000.3.424_17.peg

27. Cytidylate Kinase (dCMP), EC 2.7.4.13, 2.7.4.14, 2.7.4.25
   ATP + dCMP <-> ADP + dCDP  (cytosol)
   Genes: ECJURUA2010_RS04865 or WP_000125016.1

28. Nucleoside-Diphosphate Kinase (ATP:dCDP), EC 2.7.4.6
   ATP + dCDP <-> ADP + dCTP  (cytosol)
   Genes: ECJURUA2010_RS13885 or WP_000963837.1

29. dCTP deaminase, EC 3.5.4.13
   dCTP + H2O + H+ -> dUTP + Ammonium  (cytosol)
   Genes: WP_001234767.1 or ECJURUA2010_RS11430

30. adenylate kinase (dUTP)
   AMP + dUTP <-> ADP + dUDP  (cytosol)
   Genes: 1116000.3.424_17.peg

31. Nucleoside-Diphosphate Kinase (ATP:dUDP), EC 2.7.4.6
   ATP + dUDP <-> ADP + dUTP  (cytosol)
   Genes: ECJURUA2010_RS13885 or WP_000963837.1

32. ATP:dUMP Phosphotransferase, EC 3.2.1.18
   ATP + dUMP <-> ADP + dUDP  (cytosol)
   Genes: ECJURUA2010_RS23195 or ECJURUA2010_RS20810 or WP_001295237.1

33. UTPcytidine 5-phosphotransferase, EC 2.7.1.48
   Cytidine + UTP -> CMP + H+ + UDP  (cytosol)
   Genes: ECJURUA2010_RS11435 or WP_001295424.1 or (ECJURUA2010_RS15210 or WP_000808376.1)

34. Nucleoside-Diphosphate Kinase (ATP:UDP), EC 2.7.4.6
   ATP + UDP <-> ADP + UTP  (cytosol)
   Genes: 1116000.3.2739_16.peg

35. ribonucleoside-triphosphate reductase (UTP), EC 1.17.4.2
   Reduced thioredoxin + UTP -> dUTP + H2O + Oxidized thioredoxin  (cytosol)
   Genes: ECJURUA2010_RS24100

36. Uridine triphosphate:AMP phosphotransferase, EC 2.7.4.10
   AMP + UTP <-> ADP + UDP  (cytosol)
   Genes: 1116000.3.424_17.peg

37. Ribonucleoside-Diphosphate Reductase (CDP), EC 1.17.4.1
   CDP + Reduced thioredoxin -> dCDP + H2O + Oxidized thioredoxin  (cytosol)
   Genes: ECJURUA2010_RS12285 or (ECJURUA2010_RS14520 and ECJURUA2010_RS14530 and ECJURUA2010_RS14525) or ECJURUA2010_RS12280

38. Deoxyguanylate Kinase (dGMP:ATP), EC 2.7.4.12, 2.7.4.13, 2.7.4.8
   ATP + dGMP <-> ADP + dGDP  (cytosol)
   Genes: (WP_001295237.1 or ECJURUA2010_RS23195 or ECJURUA2010_RS20810) or (ECJURUA2010_RS23195 or ECJURUA2010_RS20810 or WP_001295237.1)

39. adenylate kinase (dGTP)
   AMP + dGTP <-> ADP + dGDP  (cytosol)
   Genes: 1116000.3.424_17.peg

40. Nucleoside-Diphosphate Kinase (ATP:dGDP), EC 2.7.4.6
   ATP + dGDP <-> ADP + dGTP  (cytosol)
   Genes: ECJURUA2010_RS13885 or WP_000963837.1

41. Nucleoside triphosphate tripolyhydrolase, EC 3.1.5.1
   dGTP + H2O -> Deoxyguanosine + triphosphate(5-)  (cytosol)
   Genes: WP_000057094.1

42. adenylate kinase (Inorganic triphosphate), EC 2.7.4.3
   AMP + triphosphate(5-) <-> ADP + Diphosphate  (cytosol)
   Genes: ECJURUA2010_RS02190 or WP_001220233.1

43. Deoxyuridine Kinase (ATP:Deoxyuridine), EC 2.7.1.145, 2.7.1.21
   ATP + Deoxyuridine -> ADP + dUMP + H+  (cytosol)
   Genes: (WP_000068079.1 or ECJURUA2010_RS06870) or WP_001173673.1

44. Thymidylate Synthase, EC 2.1.1.45
   dUMP + 5,10-Methylenetetrahydrofolate -> 7,8-Dihydrofolate + dTMP  (cytosol)
   Genes: 1116000.3.3042_20.peg

45. DTMP Kinase, EC 2.7.4.12, 2.7.4.13, 2.7.4.9
   ATP + dTMP -> ADP + dTDP  (cytosol)
   Genes: WP_001257000.1 or ECJURUA2010_RS05970

46. adenylate kinase (dTTP)
   AMP + dTTP <-> ADP + dTDP  (cytosol)
   Genes: 1116000.3.424_17.peg

47. Nucleoside-Diphosphate Kinase (ATP:dTDP), EC 2.7.4.6
   ATP + dTDP <-> ADP + dTTP  (cytosol)
   Genes: ECJURUA2010_RS13885 or WP_000963837.1

48. Deoxyuridine Phosphorylase, EC 2.4.2.1, 2.4.2.2, 2.4.2.3, 2.4.2.4
   Deoxyuridine + phosphate <-> 2-Deoxy-D-ribose 1-phosphate + uracil  (cytosol)
   Genes: ECJURUA2010_RS24770 or WP_000224877.1

49. guanosine-5-triphosphate,3-diphosphate diphosphatase, EC 3.6.1.40
   Guanosine 3-diphosphate 5-triphosphate + H2O -> H+ + phosphate + Guanosine 3,5-bis(diphosphate)  (cytosol)
   Genes: WP_001299253.1 or ECJURUA2010_RS21510

50. guanosine-3,5-bis(diphosphate) 3-diphosphatase, EC 3.1.7.2
   H2O + Guanosine 3,5-bis(diphosphate) -> GDP + Diphosphate  (cytosol)
   Genes: ECJURUA2010_RS20820 or ECJURUA2010_RS15110

51. Inosine hydrolase, EC 3.2.2.8
   H2O + Inosine -> Hypoxanthine + D-ribose  (cytosol)
   Genes: ECJURUA2010_RS25020 or ECJURUA2010_RS11930

52. Nucleoside-Diphosphate Kinase (ATP:GDP), EC 2.7.4.6
   ATP + GDP <-> ADP + GTP  (cytosol)
   Genes: ECJURUA2010_RS13885 or WP_000963837.1

53. Nucleoside-Diphosphate Kinase (ATP:DIDP), EC 2.7.4.6
   ATP + dIDP <-> ADP + dITP(4-)  (cytosol)
   Genes: WP_000963837.1

54. ATP:nucleoside-phosphate phosphotransferase
   ATP + Nucleoside phosphate <-> ADP + Nucleoside diphosphate  (cytosol)
   Genes: ECJURUA2010_RS23195 or ECJURUA2010_RS20810 or WP_001295237.1

55. 5-Nucleotidase (dAMP), EC 3.1.3.5, 3.1.3.89
   dAMP(2-) + H2O -> 2-deoxyadenosine + phosphate  (cytosol)
   Genes: ECJURUA2010_RS02220

56. Deoxyadenosine Deaminase, EC 3.5.4.4
   2-deoxyadenosine + H2O + H+ -> Deoxyinosine + Ammonium  (cytosol)
   Genes: WP_000567490.1 or ECJURUA2010_RS08935

57. 5-Nucleotidase (AMP), EC 3.1.3.5
   AMP + H2O -> Adenosine + phosphate  (cytosol)
   Genes: ECJURUA2010_RS02220

58. Adenosine Kinase, EC 2.7.1.20, 2.7.1.74
   Adenosine + ATP -> ADP + AMP + H+  (cytosol)
   Genes: WP_001269527.1 or ECJURUA2010_RS25410

59. 5-Nucleotidase (dGMP), EC 3.1.3.5, 3.1.3.89
   dGMP + H2O -> Deoxyguanosine + phosphate  (cytosol)
   Genes: ECJURUA2010_RS02220

60. 3, 5-Cyclic-Nucleotide Phosphodiesterase, EC 3.1.4.17, 3.1.4.35
   3,5-cyclic GMP(1-) + H2O -> GMP + H+  (cytosol)
   Genes: ECJURUA2010_RS17465

61. Guanylate Kinase (GMP:ATP), EC 2.7.4.8
   ATP + GMP <-> ADP + GDP  (cytosol)
   Genes: (ECJURUA2010_RS23195 or ECJURUA2010_RS20810 or WP_001295237.1) or (ECJURUA2010_RS23195 or ECJURUA2010_RS20810 or WP_001295237.1)

62. guanylate kinase (GMPdATP), EC 2.7.4.8
   dATP + GMP <-> dADP + GDP  (cytosol)
   Genes: WP_001295237.1 or ECJURUA2010_RS20810 or ECJURUA2010_RS23195

63. adenylate kinase (dATP)
   AMP + dATP <-> ADP + dADP  (cytosol)
   Genes: 1116000.3.424_17.peg

64. Nucleoside-Diphosphate Kinase (ATP:dADP), EC 2.7.4.6
   ATP + dADP <-> ADP + dATP  (cytosol)
   Genes: ECJURUA2010_RS13885 or WP_000963837.1

65. ATP:AMP Phosphotransferase Ec:2.7.4.11
   ATP + dAMP(2-) <-> ADP + dADP  (cytosol)
   Genes: ECJURUA2010_RS02190 or WP_001220233.1

66. GMP Reductase, EC 1.7.1.7
   GMP + 2 H+ + NADPH -> IMP + NADP+ + Ammonium  (cytosol)
   Genes: 1116000.3.4991.peg

67. Adenylosuccinate Synthase, EC 6.3.4.4
   L-aspartate + GTP + IMP -> N6-(1,2-Dicarboxyethyl)-AMP + GDP + 2 H+ + phosphate  (cytosol)
   Genes: 1116000.3.4668.peg

68. IMP Dehydrogenase, EC 1.1.1.205
   H2O + IMP + NAD+ -> H+ + NADH + Xanthosine 5-phosphate  (cytosol)
   Genes: 1116000.3.2727_19.peg

69. GMP Synthase, EC 6.3.5.2
   ATP + L-glutamine + H2O + Xanthosine 5-phosphate -> AMP + L-glutamate + GMP + 2 H+ + Diphosphate  (cytosol)
   Genes: 1116000.3.2728_17.peg

70. 5-Nucleotidase (GMP), EC 3.1.3.5
   GMP + H2O -> Guanosine + phosphate  (cytosol)
   Genes: ECJURUA2010_RS02220

71. Guanosine ribohydrolase, EC 3.2.2.1
   Guanosine + H2O -> Guanine + D-ribose  (cytosol)
   Genes: ECJURUA2010_RS25020 or ECJURUA2010_RS11930

72. guanosine kinase, EC 2.7.1.73
   ATP + Guanosine -> ADP + GMP + H+  (cytosol)
   Genes: ECJURUA2010_RS02205

73. Guanosine Aminohydrolase, EC 3.5.4.15
   Guanosine + H2O + H+ <-> Ammonium + xanthosine  (cytosol)
   Genes: ECJURUA2010_RS11240

74. Xanthosine hydrolase, EC 3.2.2.8
   H2O + xanthosine -> D-ribose + Xanthine  (cytosol)
   Genes: ECJURUA2010_RS25020 or ECJURUA2010_RS11930

75. 5-Nucleotidase (XMP), EC 3.1.3.5
   H2O + Xanthosine 5-phosphate -> phosphate + xanthosine  (cytosol)
   Genes: ECJURUA2010_RS02220

76. Ribonucleoside-Diphosphate Reductase (ADP), EC 1.17.4.1
   ADP + Reduced thioredoxin -> dADP + H2O + Oxidized thioredoxin  (cytosol)
   Genes: ECJURUA2010_RS12285 or (ECJURUA2010_RS14530 and ECJURUA2010_RS14520 and ECJURUA2010_RS14525) or ECJURUA2010_RS12280

77. Ribonucleoside-Diphosphate Reductase (GDP), EC 1.17.4.1
   GDP + Reduced thioredoxin -> dGDP + H2O + Oxidized thioredoxin  (cytosol)
   Genes: ECJURUA2010_RS12285 or (ECJURUA2010_RS14525 and ECJURUA2010_RS14520 and ECJURUA2010_RS14530) or ECJURUA2010_RS12280

78. Ribonucleoside-Diphosphate Reductase (UDP), EC 1.17.4.1
   Reduced thioredoxin + UDP -> dUDP + H2O + Oxidized thioredoxin  (cytosol)
   Genes: ECJURUA2010_RS12285 or (ECJURUA2010_RS14530 and ECJURUA2010_RS14520 and ECJURUA2010_RS14525) or ECJURUA2010_RS12280

79. ribonucleoside-triphosphate reductase (ATP), EC 1.17.4.2
   ATP + Reduced thioredoxin -> dATP + H2O + Oxidized thioredoxin  (cytosol)
   Genes: ECJURUA2010_RS24100

80. ribonucleoside-triphosphate reductase (GTP), EC 1.17.4.2
   GTP + Reduced thioredoxin -> dGTP + H2O + Oxidized thioredoxin  (cytosol)
   Genes: ECJURUA2010_RS24100

81. Sulfate Adenylyltransferase, EC 2.7.7.4
   ATP + H+ + sulfate -> 5-adenylyl sulfate(2-) + Diphosphate  (cytosol)
   Genes: 1116000.3.2943_9.peg or 1116000.3.2944_10.peg

82. Adenylyl-Sulfate Kinase, EC 2.7.1.25
   5-adenylyl sulfate(2-) + ATP -> ADP + H+ + Phosphoadenosine phosphosulfate  (cytosol)
   Genes: 1116000.3.2942.peg

83. Thymidine Kinase (ATP:Thymidine), EC 2.7.1.145, 2.7.1.21
   ATP + Thymidine -> ADP + dTMP + H+  (cytosol)
   Genes: (WP_000068079.1 or ECJURUA2010_RS06870) or WP_001173673.1

84. UMP Kinase, EC 2.7.4.14, 2.7.4.22, 2.7.4.4
   ATP + UMP <-> ADP + UDP  (cytosol)
   Genes: (ECJURUA2010_RS02190 or WP_001220233.1) or (ECJURUA2010_RS23195 or ECJURUA2010_RS20810 or WP_001295237.1)

85. ITPcytidine 5-phosphotransferase, EC 2.7.4.14
   Cytidine + ITP(3-) -> CMP + H+ + IDP(3-)  (cytosol)
   Genes: (ECJURUA2010_RS04865 or WP_000125016.1) or (ECJURUA2010_RS15210 or WP_000808376.1)

86. Nucleoside-Diphosphate Kinase (ATP:IDP), EC 2.7.4.6
   ATP + IDP(3-) <-> ADP + ITP(3-)  (cytosol)
   Genes: ECJURUA2010_RS13885 or WP_000963837.1